Cardiolipin Biosynthesis CL(18:0/14:0/20:5(5Z,8Z,11Z,14Z,17Z)/18:1(9Z)) (SMP0289346)

Organism: Mus musculus
Category: Metabolite Pathway / Metabolic

Summary
Cardiolipin (CL) is an important component of the inner mitochondrial membrane where it constitutes about 20% of the total lipid composition. It is essential for the optimal function of numerous enzymes that are involved in mitochondrial energy metabolism (Wikipedia). Cardiolipin biosynthesis occurs mainly in the mitochondria, but there also exists an alternative synthesis route for CDP-diacylglycerol that takes place in the endoplasmic reticulum. This second route may supplement this pathway. All membrane-localized enzymes are coloured dark green in the image. First, dihydroxyacetone phosphate (or glycerone phosphate) from glycolysis is used by the cytosolic enzyme glycerol-3-phosphate dehydrogenase [NAD(+)] to synthesize sn-glycerol 3-phosphate. Second, the mitochondrial outer membrane enzyme glycerol-3-phosphate acyltransferase esterifies an acyl-group to the sn-1 position of sn-glycerol 3-phosphate to form 1-acyl-sn-glycerol 3-phosphate (lysophosphatidic acid or LPA). Third, the enzyme 1-acyl-sn-glycerol-3-phosphate acyltransferase converts LPA into phosphatidic acid (PA or 1,2-diacyl-sn-glycerol 3-phosphate) by esterifying an acyl-group to the sn-2 position of the glycerol backbone. PA is then transferred to the inner mitochondrial membrane to continue cardiolipin synthesis. Fourth, magnesium-dependent phosphatidate cytidylyltransferase catalyzes the conversion of PA into CDP-diacylglycerol. Fifth, CDP-diacylglycerol--glycerol-3-phosphate 3-phosphatidyltransferase synthesizes phosphatidylglycerophosphate (PGP). Sixth, phosphatidylglycerophosphatase and protein-tyrosine phosphatase dephosphorylates PGP to form phosphatidylglycerol (PG). Last, cardiolipin synthase catalyzes the synthesis of cardiolipin by transferring a phosphatidyl group from a second CDP-diacylglycerol to PG. It requires a divalent metal cation cofactor.

Reactions among these elements
1. Dihydroxyacetone phosphate + NADH => Glycerol 3-phosphate + NAD; catalyst: Glycerol-3-phosphate dehydrogenase [NAD(+)], cytoplasmic (Gpd1)

Proteins
Glycerol-3-phosphate dehydrogenase [NAD(+)], cytoplasmic (Gpd1, P13707); Glycerol-3-phosphate dehydrogenase [NAD(+)], cytoplasmic (Gpd1, Q5DTS5); 1-Acyl-sn-glycerol-3-phosphate acyltransferase epsilon (Agpat5, Q9D1E8); 1-acyl-sn-glycerol-3-phosphate acyltransferase epsilon (Agpat5, Q8CGN6); Phosphatidate cytidylyltransferase 2 (Cds2, Q99L43); Phosphatidate cytidylyltransferase 2 (Cds2, Q6NSU1); CDP-diacylglycerol--glycerol-3-phosphate 3-phosphatidyltransferase, mitochondrial (Pgs1, Q8BHF7); CDP-diacylglycerol--glycerol-3-phosphate 3-phosphatidyltransferase, mitochondrial (Pgs1, Q8R4R7); Phosphatidylglycerophosphatase and protein-tyrosine phosphatase 1 (Ptpmt1, Q66GT5); Phosphatidylglycerophosphatase and protein-tyrosine phosphatase 1 (Ptpmt1, Q9D622); Glycerol-3-phosphate acyltransferase; Cardiolipin synthase

Genes in the diagram
Gpam, Crls1

Metabolites
CDP-DG(18:0/14:0); Coenzyme A; Cytidine monophosphate; Cytidine triphosphate; Dihydroxyacetone phosphate; Glycerol 3-phosphate; Heptadecanoyl-CoA; Hydrogen Ion; LysoPA(18:0/0:0); NAD; NADH; PA(18:0/14:0); PG(16:0/16:0); PGP(18:0/14:0); Phosphate; Pyrophosphate; Tetradecanoyl-CoA ; Water

References
PMID 3027100, PMID 3755721, PMID 3015943, PMID 1721057, PMID 16682971, PMID 16141072